Pentose phosphate pathway in Staphylococcus pseudintermedius HKU10 03
Subsystem of EMBL GEMs Staphylococcus pseudintermedius HKU10 03, a genome-scale metabolic model of Staphylococcus pseudintermedius HKU10 03. It holds 8 reactions and 7 genes.
The model file names no subsystems; reactions are grouped by the subsystem or pathway that their identifiers have in BiGG, VMH, KEGG or MetaCyc, so a group may be only a fragment of its pathway.

1. Glucose 6-phosphate dehydrogenase, EC 1.1.1.49
   D-Glucose 6-phosphate + Nicotinamide adenine dinucleotide phosphate ⇌ 6-phospho-D-glucono-1,5-lactone + H+ + Nicotinamide adenine dinucleotide phosphate - reduced  (cytosol)
   Genes: WP_015729148.1

2. 6-phosphogluconolactonase, EC 3.1.1.31
   6-phospho-D-glucono-1,5-lactone + H2O → 6-Phospho-D-gluconate + H+  (cytosol)
   Genes: WP_015729401.1

3. Phosphogluconate dehydrogenase, EC 1.1.1.44
   6-Phospho-D-gluconate + Nicotinamide adenine dinucleotide phosphate → CO2 + Nicotinamide adenine dinucleotide phosphate - reduced + D-Ribulose 5-phosphate  (cytosol)
   Genes: gndA

4. Ribulose 5-phosphate 3-epimerase, EC 5.1.3.1
   D-Ribulose 5-phosphate ⇌ D-Xylulose 5-phosphate  (cytosol)
   Genes: WP_014614135.1

5. Transketolase, EC 2.2.1.1
   Alpha-D-Ribose 5-phosphate + D-Xylulose 5-phosphate ⇌ Glyceraldehyde 3-phosphate + Sedoheptulose 7-phosphate  (cytosol)
   Genes: WP_015729084.1

6. Transaldolase, EC 2.2.1.2
   Glyceraldehyde 3-phosphate + Sedoheptulose 7-phosphate ⇌ D-Erythrose 4-phosphate + D-Fructose 6-phosphate  (cytosol)
   Genes: P3U61_RS04920

7. Transketolase, EC 2.2.1.1
   D-Erythrose 4-phosphate + D-Xylulose 5-phosphate ⇌ D-Fructose 6-phosphate + Glyceraldehyde 3-phosphate  (cytosol)
   Genes: WP_015729084.1

8. Ribose-5-phosphate isomerase, EC 5.3.1.6
   Alpha-D-Ribose 5-phosphate ⇌ D-Ribulose 5-phosphate  (cytosol)
   Genes: rpiA